Pyrimidine synthesis in Streptococcus pneumoniae GA47179
Subsystem of AGORA2 Streptococcus pneumoniae GA47179, a genome-scale metabolic model of Streptococcus pneumoniae GA47179, version 2.01. It holds 22 reactions and 15 genes.

- 2 ATP + L-glutamine + H2O + Bicarbonate → 2 ADP + Carbamoyl phosphate + L-glutamate + 2 H+ + phosphate in the cytosol. Carbamoyl-Phosphate Synthase (Glutamine-Hydrolysing) (EC 6.3.5.5), encoded by 760829.3.1143_1.peg or 760829.3.1144_4.peg.
- L-aspartate + Carbamoyl phosphate → N-Carbamoyl-L-aspartate + H+ + phosphate in the cytosol. aspartate carbamoyltransferase (EC 2.1.3.2), encoded by 760829.3.1145_5.peg.
- (S)-dihydroorotate + H2O ⇌ N-Carbamoyl-L-aspartate + H+ in the cytosol. Dihydroorotase (EC 3.5.2.3), encoded by 760829.3.1041_6.peg.
- ATP + L-glutamine + H2O + UTP → ADP + CTP + L-glutamate + 2 H+ + phosphate in the cytosol. CTP Synthase (Glutamine) (EC 6.3.4.2), encoded by 760829.3.429_19.peg.
- (S)-dihydroorotate + Fumarate → Orotate + Succinate in the cytosol. Fumarate dependent DHORD (EC 1.3.98.1), encoded by 760829.3.679_9.peg.
- Orotate + 5-Phospho-alpha-D-ribose 1-diphosphate → Orotidine 5-phosphate + Diphosphate in the cytosol. Orotidine-5-phosphate pyrophosphate phosphoribosyltransferase (EC 2.4.2.10), encoded by 760829.3.618_13.peg.
- H+ + Orotidine 5-phosphate → CO2 + UMP in the cytosol. Orotidine-5-Phosphate Decarboxylase (EC 4.1.1.23), encoded by 760829.3.617_14.peg.
- ATP + Uridine → ADP + H+ + UMP in the cytosol. Uridine Kinase (ATP:Uridine) (EC 2.7.1.213, 2.7.1.48), encoded by CN31_RS08420.
- Cytidine + dCTP → CMP + dCDP + H+ in the cytosol. cytidine kinase (dCTP:Cytidine) (EC 2.7.1.48), encoded by CN31_RS08420.
- Cytidine + dUTP → CMP + dUDP + H+ in the cytosol. cytidine kinase (dUTP:Cytidine) (EC 2.7.1.48), encoded by CN31_RS08420.
- Cytidine + dATP → CMP + dADP + H+ in the cytosol. cytidine kinase (dATP:Cytidine) (EC 2.7.1.48), encoded by CN31_RS08420.
- Cytidine + dGTP → CMP + dGDP + H+ in the cytosol. cytidine kinase (dGTP:Cytidine) (EC 2.7.1.48), encoded by CN31_RS08420.
- Cytidine + dTTP → CMP + dTDP + H+ in the cytosol. cytidine kinase (dTTP:Cytidine) (EC 2.7.1.48), encoded by CN31_RS08420.
- GTP + Uridine → GDP + H+ + UMP in the cytosol. uridine kinase (GTP:Uridine) (EC 2.7.1.48), encoded by CN31_RS08420.
- ITP(3-) + Uridine → H+ + IDP(3-) + UMP in the cytosol. uridine kinase (ITP:Uridine) (EC 2.7.1.48), encoded by CN31_RS08420.
- Uridine + UTP → H+ + UDP + UMP in the cytosol. uridine kinase (UTP:Uridine) (EC 2.7.1.48), encoded by CN31_RS08420.
- dCTP + Uridine → dCDP + H+ + UMP in the cytosol. uridine kinase (dCTP:Uridine) (EC 2.7.1.48), encoded by CN31_RS08420.
- dUTP + Uridine → dUDP + H+ + UMP in the cytosol. uridine kinase (dUTP:Uridine) (EC 2.7.1.48), encoded by CN31_RS08420.
- dATP + Uridine → dADP + H+ + UMP in the cytosol. uridine kinase (dATP:Uridine) (EC 2.7.1.48), encoded by CN31_RS08420.
- dGTP + Uridine → dGDP + H+ + UMP in the cytosol. uridine kinase (dGTP:Uridine) (EC 2.7.1.48), encoded by CN31_RS08420.
- dTTP + Uridine → dTDP + H+ + UMP in the cytosol. uridine kinase (dTTP:Uridine) (EC 2.7.1.48), encoded by CN31_RS08420.
- alpha-D-Ribose 5-phosphate + uracil ⇌ H2O + Pseudouridine 5-phosphate in the cytosol. yUMP synthetase (EC 4.2.1.70), encoded by (CN31_RS08430 and CN31_RS10395) or (unknown gene and CN31_RS07205 and unknown gene and (CN31_RS04345 or CN31_RS06085) and CN31_RS11590 and unknown gene).

Genes: 760829.3.1145_5.peg, 760829.3.1143_1.peg, 760829.3.1144_4.peg, 760829.3.429_19.peg, 760829.3.679_9.peg, 760829.3.1041_6.peg, 760829.3.617_14.peg, 760829.3.618_13.peg, CN31_RS08420, CN31_RS08430, CN31_RS10395, CN31_RS07205, CN31_RS04345, CN31_RS06085, CN31_RS11590